Path2Models BMID000000140395: Biosynthesis of siderophore group nonribosomal peptides
Organism: Xylanimonas cellulosilytica (strain DSM 15894 / CECT 5975 / LMG 20990 / XIL07)
1 reaction and 2 genes.
The model assigns no subsystems; reactions are grouped by the KEGG pathway of their KEGG reaction, so a group may be only a fragment of its pathway. Arrows are two-way because the pipeline did not curate directions.

- chorismate(2-) <=> isochorismate(2-) in the intracellular. chorismate hydroxymutase (EC 5.4.4.2, 5.4.99.6), encoded by Xcel_0466 or MetaCyc_GHA2_477_MONOMER.

Genes: Xcel_0466, MetaCyc_GHA2_477_MONOMER